Chloroalkane and chloroalkene degradation in Clostridium merdae
Subsystem of 1958780.3 (emmamglass/ProbioticsAndWomensHealth), a genome-scale metabolic model of Clostridium merdae. It holds 5 reactions and 8 genes.
The model file names no subsystems; reactions are grouped by the subsystem or pathway that their identifiers have in BiGG, VMH, KEGG or MetaCyc, so a group may be only a fragment of its pathway.
The model names genes by KEGG entries, such as ctyk:CTK_C15930. These are probably homologs, not this organism's own genes.

1. Reduced Ferredoxin:Acetylene Oxidoreductase (Atp-Hydrolysing) (rxn06926_c), EC 1.18.6.1
   Ethyne + H2O + ATP + H+ + Reducedferredoxin <=> Ethylene + ADP + Phosphate + Oxidizedferredoxin  (cytosol)
   Genes: ctyk:CTK_C15930 or cle:Clole_0367 or mvn:Mevan_1152 or puf:UFO1_2825

2. cis-1,3-Dichloropropene chlorohydrolase (rxn03669_c), EC 3.8.1.5
   cis-1,3-Dichloropropene + H2O <=> H+ + Cl- + cis-3-Chloro-2-propene-1-ol  (cytosol)
   Genes: dia:Dtpsy_1592

3. 1,2-Dichloroethane halidohydrolase (rxn03596_c), EC 3.8.1.5
   Dutch liquid + H2O <=> 2-Chloroethanol + H+ + Cl-  (cytosol)
   Genes: dia:Dtpsy_1592

4. trans-1,3-Dichloropropene chlorohydrolase (rxn03668_c), EC 3.8.1.5
   trans-1,3-Dichloropropene + H2O <=> trans-3-Chloro-2-propene-1-ol + H+ + Cl-  (cytosol)
   Genes: dia:Dtpsy_1592

5. cis-3-Chloro-2-propene-1-ol:NAD+ oxidoreductase (rxn14089_c), EC 1.1.1.1
   cis-3-Chloro-2-propene-1-ol + NAD <=> cis-3-Chloroallyl aldehyde + NADH + H+  (cytosol)
   Genes: bpw:WESB_2104 or cpy:Cphy_3925 or rle:pRL100135

Genes: ctyk:CTK_C15930, cle:Clole_0367, mvn:Mevan_1152, puf:UFO1_2825, bpw:WESB_2104, cpy:Cphy_3925, rle:pRL100135, dia:Dtpsy_1592